Riboflavin, FMN and FAD metabolism in Thermotoga maritima MSB8
Subsystem of Thermotoga maritima MSB8 SEED model (ModelSEED/ProjectNotebooks), a genome-scale metabolic model of Thermotoga maritima MSB8. It holds 8 reactions and 5 genes.

- 3 H2O + GTP => PPi + Formate + H+ + 2,5-Diamino-6-(5'-phosphoribosylamino)-4-pyrimidineone in the cytosol. GTP 7,8-8,9-dihydrolase (pyrophosphate-forming) (EC 3.5.4.25), encoded by peg.1807.
- H2O + H+ + 2,5-Diamino-6-(5'-phosphoribosylamino)-4-pyrimidineone => NH3 + 5-Amino-6--5-phosphoribosylaminouracil in the cytosol. 2,5-Diamino-6-hydroxy-4-(5-phosphoribosylamino)-pyrimidine (EC 3.5.4.26), encoded by peg.1809.
- NADP + 5-Amino-6--5-phosphoribitylaminouracil <=> NADPH + H+ + 5-Amino-6--5-phosphoribosylaminouracil in the cytosol. 5-amino-6-(5-phosphoribitylamino)uracil:NADP+ 1'-oxidoreductase (EC 1.1.1.193), encoded by peg.1809.
- D-Ribulose5-phosphate => Formate + H+ + 3-4-dihydroxy-2-butanone4-phosphate in the cytosol. 3,4-Dihydroxy-2-butanone 4-phosphate synthase (EC 4.1.99.12), encoded by peg.1807.
- 4--1-D-Ribitylamino-5-aminouracil + 3-4-dihydroxy-2-butanone4-phosphate <=> 2 H2O + Phosphate + H+ + 6-7-Dimethyl-8--1-D-ribityllumazine in the cytosol. 6,7-Dimethyl-8-(1-D-ribityl)lumazine:6,7-dimethyl-8-(1-D-ribityl) (EC 2.5.1.9), encoded by peg.1806.
- 2 6-7-Dimethyl-8--1-D-ribityllumazine => Riboflavin + 4--1-D-Ribitylamino-5-aminouracil in the cytosol. 6,7-Dimethyl-8-(1-D-ribityl)lumazine:6,7-dimethyl-8-(1-D-ribityl) (EC 2.5.1.9), encoded by peg.1808.
- ATP + Riboflavin <=> ADP + FMN in the cytosol. ATP:riboflavin 5'-phosphotransferase (EC 2.7.1.26), encoded by peg.850.
- ATP + FMN => PPi + FAD in the cytosol. ATP:FMN adenylyltransferase (EC 2.7.7.2), encoded by peg.850.